Muricomes_sp000509105_MODEL (pavan-kumar-s/community_modelling): One carbon pool by folate
Organism: an organism or community that the file does not name
9 reactions and 8 genes.
The model file names no subsystems; reactions are grouped by the subsystem or pathway that their identifiers have in BiGG, VMH, KEGG or MetaCyc, so a group may be only a fragment of its pathway.

1. 5-methyltetrahydrofolate:NADP+ oxidoreductase (rxn00910_c0), EC 1.5.1.20
   NADP + 5-Methyltetrahydrofolate <=> NADPH + H+ + 5-10-Methylenetetrahydrofolate  (cytosol)
   Genes: Muricomes_sp000509105.CDS.3409 and Muricomes_sp000509105.CDS.2693
   Rhea 19820; KEGG R01224; MetaNetX MNXR141868, MNXR101752

2. 5,10-methylenetetrahydrofolate:NADP+ oxidoreductase (rxn00907_c0), EC 1.5.1.5
   NADP + 5-10-Methylenetetrahydrofolate <=> NADPH + 5-10-Methenyltetrahydrofolate  (cytosol)
   Genes: Muricomes_sp000509105.CDS.2146
   Rhea 22815; KEGG R01220; MetaNetX MNXR141865, MNXR101749

3. 5,10-Methenyltetrahydrofolate 5-hydrolase(decyclizing) (rxn01211_c0), EC 3.5.4.9
   H2O + 5-10-Methenyltetrahydrofolate <=> H+ + 10-Formyltetrahydrofolate  (cytosol)
   Genes: Muricomes_sp000509105.CDS.2146
   Rhea 23703; KEGG R01655; MetaNetX MNXR101748

4. rxn03005 (rxn03005_c0), EC 2.1.2.2
   2 H+ + Tetrahydrofolate + N-Formyl-GAR <=> H2O + 5-10-Methenyltetrahydrofolate + GAR  (cytosol)
   Genes: Muricomes_sp000509105.CDS.3688
   Rhea 31134; KEGG R04326; MetaNetX MNXR139269

5. S-Aminomethyldihydrolipoylprotein:(6S)-tetrahydrofolate aminomethyltransferase (ammonia-forming) (rxn01652_c0), EC 2.1.2.10
   H2O + 5-10-Methenyltetrahydrofolate <=> H+ + 5-Formyltetrahydrofolate  (cytosol)
   Genes: Muricomes_sp000509105.CDS.1990
   KEGG R02300; MetaNetX MNXR99614

6. 5-Formyltetrahydrofolate cyclo-ligase (ADP-forming) (rxn01653_c0), EC 6.3.3.2
   ATP + 5-Formyltetrahydrofolate => ADP + Phosphate + 5-10-Methenyltetrahydrofolate  (cytosol)
   Genes: Muricomes_sp000509105.CDS.2183
   Rhea 10491; KEGG R02301; MetaNetX MNXR99668

7. Formate:tetrahydrofolate ligase (ADP-forming) (rxn00690_c0), EC 6.3.4.3
   ATP + Formate + Tetrahydrofolate => ADP + Phosphate + 10-Formyltetrahydrofolate  (cytosol)
   Genes: Muricomes_sp000509105.CDS.2145
   KEGG R00943; MetaNetX MNXR139016

8. 5,6,7,8-Tetrahydrofolate:NADP+ oxidoreductase (rxn00686_c0), EC 1.5.1.3
   NADP + Tetrahydrofolate <=> NADPH + H+ + Dihydrofolate  (cytosol)
   Genes: Muricomes_sp000509105.CDS.1474
   Rhea 15011, 15012; KEGG R00939; MetaNetX MNXR139012

9. Dihydrofolate:NADP+ oxidoreductase (rxn01602_c0), EC 1.5.1.3
   NADP + Dihydrofolate <=> NADPH + H+ + Folate  (cytosol)
   Genes: Muricomes_sp000509105.CDS.1474
   Rhea 31106; KEGG R02236; MetaNetX MNXR97400